iECH74115_1262 (pascalaldo/bigg_models_data): Pentose phosphate pathway
Organism: an organism or community that the file does not name
12 reactions and 12 genes.
The model file names no subsystems; reactions are grouped by the subsystem or pathway that their identifiers have in BiGG, VMH, KEGG or MetaCyc, so a group may be only a fragment of its pathway.

- D-Glucose 6-phosphate + NADP+ <=> 6-phospho-D-glucono-1,5-lactone + H+ + NADPH in the cytosol. glucose 6-phosphate dehydrogenase (EC 1.1.1.363, 1.1.1.49), encoded by ECH74115_2587.
- 6-phospho-D-glucono-1,5-lactone + H2O => 6-Phospho-D-gluconate + H+ in the cytosol. 6-phosphogluconolactonase (EC 3.1.1.31), encoded by ECH74115_0870.
- 6-Phospho-D-gluconate => 2-Dehydro-3-deoxy-D-gluconate 6-phosphate + H2O in the cytosol. 6-phosphogluconate dehydratase (EC 4.2.1.12), encoded by ECH74115_2586.
- 2-Dehydro-3-deoxy-D-gluconate 6-phosphate => Glyceraldehyde 3-phosphate + Pyruvate in the cytosol. 2-dehydro-3-deoxy-phosphogluconate aldolase (EC 4.1.2.14, 4.1.2.55), encoded by ECH74115_2585.
- Glyceraldehyde 3-phosphate + Sedoheptulose 7-phosphate <=> D-Erythrose 4-phosphate + D-Fructose 6-phosphate in the cytosol. transaldolase (EC 2.2.1.2), encoded by ECH74115_3685 or ECH74115_0009.
- Sedoheptulose 1,7-bisphosphate <=> Dihydroxyacetone phosphate + D-Erythrose 4-phosphate in the cytosol. Sedoheptulose 1,7-bisphosphate D-glyceraldehyde-3-phosphate-lyase (EC 4.1.2, 4.1.2.13), encoded by ECH74115_4222.
- D-Erythrose 4-phosphate + D-Xylulose 5-phosphate <=> D-Fructose 6-phosphate + Glyceraldehyde 3-phosphate in the cytosol. transketolase (EC 2.2.1.1), encoded by ECH74115_3686.
- alpha-D-Ribose 5-phosphate + D-Xylulose 5-phosphate <=> Glyceraldehyde 3-phosphate + Sedoheptulose 7-phosphate in the cytosol. transketolase (EC 2.2.1.1), encoded by ECH74115_3686.
- ATP + Sedoheptulose 7-phosphate => ADP + H+ + Sedoheptulose 1,7-bisphosphate in the cytosol. phosphofructokinase (s7p) (EC 2.7.1, 2.7.1.11), encoded by ECH74115_5370.
- 6-Phospho-D-gluconate + NADP+ => CO2 + NADPH + D-Ribulose 5-phosphate in the cytosol. phosphogluconate dehydrogenase (EC 1.1.1.351, 1.1.1.44), encoded by ECH74115_2962.
- D-Ribulose 5-phosphate <=> D-Xylulose 5-phosphate in the cytosol. ribulose 5-phosphate 3-epimerase (EC 5.1.3.1), encoded by ECH74115_4690.
- alpha-D-Ribose 5-phosphate <=> D-Ribulose 5-phosphate in the cytosol. ribose-5-phosphate isomerase (EC 5.3.1.6), encoded by ECH74115_4210.